Cardiolipin Biosynthesis CL(18:4(6Z,9Z,12Z,15Z)/18:1(9Z)/16:0/16:0) (SMP0297738)

Organism: Mus musculus
Category: Metabolite Pathway / Metabolic

Summary:
Cardiolipin (CL) is an important component of the inner mitochondrial membrane where it constitutes about 20% of the total lipid composition. It is essential for the optimal function of numerous enzymes that are involved in mitochondrial energy metabolism (Wikipedia). Cardiolipin biosynthesis occurs mainly in the mitochondria, but there also exists an alternative synthesis route for CDP-diacylglycerol that takes place in the endoplasmic reticulum. This second route may supplement this pathway. All membrane-localized enzymes are coloured dark green in the image. First, dihydroxyacetone phosphate (or glycerone phosphate) from glycolysis is used by the cytosolic enzyme glycerol-3-phosphate dehydrogenase [NAD(+)] to synthesize sn-glycerol 3-phosphate. Second, the mitochondrial outer membrane enzyme glycerol-3-phosphate acyltransferase esterifies an acyl-group to the sn-1 position of sn-glycerol 3-phosphate to form 1-acyl-sn-glycerol 3-phosphate (lysophosphatidic acid or LPA). Third, the enzyme 1-acyl-sn-glycerol-3-phosphate acyltransferase converts LPA into phosphatidic acid (PA or 1,2-diacyl-sn-glycerol 3-phosphate) by esterifying an acyl-group to the sn-2 position of the glycerol backbone. PA is then transferred to the inner mitochondrial membrane to continue cardiolipin synthesis. Fourth, magnesium-dependent phosphatidate cytidylyltransferase catalyzes the conversion of PA into CDP-diacylglycerol. Fifth, CDP-diacylglycerol--glycerol-3-phosphate 3-phosphatidyltransferase synthesizes phosphatidylglycerophosphate (PGP). Sixth, phosphatidylglycerophosphatase and protein-tyrosine phosphatase dephosphorylates PGP to form phosphatidylglycerol (PG). Last, cardiolipin synthase catalyzes the synthesis of cardiolipin by transferring a phosphatidyl group from a second CDP-diacylglycerol to PG. It requires a divalent metal cation cofactor.

References:
PMID 3027100, PMID 3755721, PMID 3015943, PMID 1721057, PMID 16682971, PMID 16141072